Nitrogen cycle - Nicotiana tomentosiformis
KEGG pathway nto01310
Organism: Nicotiana tomentosiformis (Eukaryotes > Plants > Eudicots > Nightshade family)
Genes are placed on KEGG's reference pathway by orthology. The organism may not use every step.
Class: Pathway map

[Assimilatory nitrate reduction, nitrate => ammonia (module M00531, complete in this genome)]
(1) Nitrate => Nitrite. Nitrite + NAD+ + H2O <=> Nitrate + NADH + H+ (R00794, EC 1.7.1.1, 1.7.1.2). Catalysed by nitrate reductase (NAD(P)H): 104097998. Alternatively: Nitrite + NADP+ + H2O <=> Nitrate + NADPH + H+ (R00796, EC 1.7.1.2, 1.7.1.3). Catalysed by nitrate reductase (NAD(P)H): 104097998.
(2) Nitrite => Ammonia. Ammonia + 2 H2O + 6 Oxidized ferredoxin <=> Nitrite + 6 Reduced ferredoxin + 6 H+ (R00790, EC 1.7.7.1). Catalysed by ferredoxin-nitrite reductase: 104118806, 104118966.

[Modules complete in this genome]
- Assimilatory nitrate reduction, nitrate => ammonia (M00531)
